One subsystem of AGORA2 Clostridiaceae nov ERR2221328, a genome-scale metabolic model of Clostridiaceae nov ERR2221328, version 2.01: 14 reactions and 16 genes.

1. L-methionine-S-oxide reductase, reversible, EC 1.8.4.13, 1.8.4.14
   L-Methionine Sulfoxide + Reduced thioredoxin <-> H2O + L-methionine + Oxidized thioredoxin  (cytosol)
   Genes: ERR2221328.contigs.RAST.CDS.987

2. Methionine Adenosyltransferase, EC 2.5.1.6
   ATP + H2O + L-methionine -> S-Adenosyl-L-methionine + phosphate + Diphosphate  (cytosol)
   Genes: ERR2221328.contigs.RAST.CDS.2907

3. S-Adenosyl-L-methionine DNA cytosine-5--methyltransferase
   S-Adenosyl-L-methionine + DNA cytosine -> S-Adenosyl-L-homocysteine + DNA 5-methylcytosine + H+  (cytosol)
   Genes: ERR2221328.contigs.RAST.CDS.933

4. Adenosylhomocysteinase, EC 3.3.1.1
   S-Adenosyl-L-homocysteine + H2O <-> Adenosine + L-homocysteine  (cytosol)
   Genes: ERR2221328.contigs.RAST.CDS.1979

5. Cystathionine Beta-Synthase, EC 4.2.1.22
   L-homocysteine + L-serine -> L-cystathionine + H2O  (cytosol)
   Genes: ERR2221328.contigs.RAST.CDS.935

6. Cystathionine G-Lyase, EC 4.4.1.1
   L-cystathionine + H2O -> 2-Oxobutanoate + L-cysteine + Ammonium  (cytosol)
   Genes: ERR2221328.contigs.RAST.CDS.934

7. Cysteine Desulfhydrase, EC 4.4.1.1
   L-cysteine + H2O -> Hydrogen sulfide + Ammonium + Pyruvate  (cytosol)
   Genes: ERR2221328.contigs.RAST.CDS.934

8. cysteine synthase, EC 2.5.1.47
   O-Acetyl-L-serine + Hydrogen sulfide -> Acetate + L-cysteine + H+  (cytosol)
   Genes: ERR2221328.contigs.RAST.CDS.739

9. cysteine synthase (Thiosulfate), EC 2.5.1.47
   O-Acetyl-L-serine + Reduced thioredoxin + thiosulfate(2-) <-> Acetate + L-cysteine + H+ + Sulfite + Oxidized thioredoxin  (cytosol)
   Genes: ERR2221328.contigs.RAST.CDS.739

10. 5-MethyltetrahydrofolateL-homocysteine S-methyltransferase, EC 2.1.1.13
   5-Methyltetrahydrofolate + L-homocysteine <-> H+ + L-methionine + 5,6,7,8-Tetrahydrofolate  (cytosol)
   Genes: ERR2221328.contigs.RAST.CDS.2147

11. S-adenosylhomocysteine nucleosidase reversible, EC 3.2.2.9
   S-Adenosyl-L-homocysteine + H2O <-> Adenine + S-Ribosyl-L-homocysteine  (cytosol)
   Genes: (ERR2221328.contigs.RAST.CDS.676 or ERR2221328.contigs.RAST.CDS.155) and (ERR2221328.contigs.RAST.CDS.676 or ERR2221328.contigs.RAST.CDS.155)

12. S-ribosylhomocysteine cleavage enzyme, EC 4.4.1.21
   S-Ribosyl-L-homocysteine -> 4,5-dihydroxy-2,3-pentanedione + L-homocysteine  (cytosol)
   Genes: ERR2221328.contigs.RAST.CDS.936

13. Serine acetyltransferase (EC 2.3.1.30)
   Acetyl-CoA + L-serine -> O-Acetyl-L-serine + CoA  (cytosol)
   Genes: ERR2221328.contigs.RAST.CDS.740

14. L-Serine Ammonia-Lyase Ec:4.3.1.17
   L-serine -> Ammonium + Pyruvate  (cytosol)
   Genes: (ERR2221328.contigs.RAST.CDS.1400 or ERR2221328.contigs.RAST.CDS.146) and (ERR2221328.contigs.RAST.CDS.1399 or ERR2221328.contigs.RAST.CDS.145)

Genes: ERR2221328.contigs.RAST.CDS.1979, ERR2221328.contigs.RAST.CDS.676, ERR2221328.contigs.RAST.CDS.155, ERR2221328.contigs.RAST.CDS.933, ERR2221328.contigs.RAST.CDS.934, ERR2221328.contigs.RAST.CDS.739, ERR2221328.contigs.RAST.CDS.935, ERR2221328.contigs.RAST.CDS.2907, ERR2221328.contigs.RAST.CDS.987, ERR2221328.contigs.RAST.CDS.2147, ERR2221328.contigs.RAST.CDS.936, ERR2221328.contigs.RAST.CDS.740, ERR2221328.contigs.RAST.CDS.1400, ERR2221328.contigs.RAST.CDS.146, ERR2221328.contigs.RAST.CDS.1399, ERR2221328.contigs.RAST.CDS.145

Subsystem: Methionine and cysteine metabolism